Triacylglycerol Degradation TG(18:1(11Z)/20:1(13Z)/22:0) (SMP0013018, PW013882)

Organism: Arabidopsis thaliana
Category: Metabolic

Description:
In higher plants, the primary seed storage reserve is triacylglycerol rather than carbohydrates. Thus, triacylglycerol degradation is an important pathway from which plants obtain energy for growth. First, triacylglycerol lipase, an enzyme localized to the oil body (storage vacuole) membrane, catalyzes the conversion of a triglyceride into a 1,2-diglyceride. Second, the predicted enzyme diglyceride lipase (coloured orange in the image) is theorized to catalyze the conversion of a 1,2-diglyceride iinto a 2-acylglycerol. Third, a 2-acylglycerol is spontaneously converted into a 1-monoglyceride. Fourth, acylhydrolase catalyzes the conversion of a 1-monoglyceride into glycerol. Fifth, glycerol kinase catalyzes the conversion of glycerol into glycerol 3-phosphate. Sixth, glycerol-3-phosphate dehydrogenase (coloured dark green in the image), localized to the mitochondrial inner membrane, catalyzes the conversion of glycerol 3-phosphate into glycerone phosphate.

Steps:
1. Water + TG(18:1(11Z)/20:1(13Z)/22:0) => Hydrogen Ion + Behenic acid + DG(18:1(11Z)/20:1(13Z)/0:0); catalyst: triacylglycerol lipase (SDP1); EC 3.1.1.3
2. Water + DG(18:1(11Z)/20:1(13Z)/0:0) => Hydrogen Ion + MG(0:0/20:1(13Z)/0:0) + cis-Vaccenic acid; catalyst: diglyceride lipase (?); EC 3.1.1.34/3.1.1.79
3. MG(0:0/20:1(13Z)/0:0) => MG(20:1(13Z)/0:0/0:0); spontaneous
4. Water + MG(20:1(13Z)/0:0/0:0) => Glycerol + Paullinic acid + Hydrogen Ion; catalyst: acylhydrolase (DSEL); EC 3.1.1.23
5. Glycerol + Adenosine triphosphate <=> Adenosine diphosphate + Hydrogen Ion + Glycerol 3-phosphate; catalyst: glycerol kinase (NHO1); EC 2.7.1.30
6. Transport: Glycerol 3-phosphate [Cytosol] => Glycerol 3-phosphate [Mitochondrial Inner Membrane]; transporter: glycerol 3-phosphate transporter (?)
7. Glycerol 3-phosphate + an electron-transfer quinone => Glycerone phosphate + electron-transfer quinol; catalyst: glycerol-3-phosphate dehydrogenase (SDP6); EC 1.1.5.3

Linked pathways:
diacylglycerol and triacylglycerol biosynthesis via TG(18:1(11Z)/20:1(13Z)/22:0)

Proteins:
glycerol kinase (NHO1, Q9M8L4); acylhydrolase (DSEL, O49523); glycerol 3-phosphate transporter (?, Z0Z000); glycerol-3-phosphate dehydrogenase (SDP6, Q9SS48); diglyceride lipase (?, Z0Z000); triacylglycerol lipase (SDP1, Q9LZA6)

Metabolites:
Adenosine diphosphate; Adenosine triphosphate; Behenic acid; DG(18:1(11Z)/20:1(13Z)/0:0); Glycerol; Glycerol 3-phosphate; Glycerone phosphate; Hydrogen Ion; MG(0:0/20:1(13Z)/0:0); MG(20:1(13Z)/0:0/0:0); Paullinic acid; TG(18:1(11Z)/20:1(13Z)/22:0); Water; an electron-transfer quinone; cis-Vaccenic acid; electron-transfer quinol

References:
PMID 22303259, PMID 21477884, PMID 14756771, PMID 12586344